L-aspartate degradation II (aerobic) in an organism or community that the file does not name
Subsystem of protein (wtscott31/megasphaera-mjr8396c-gem), a genome-scale metabolic model of an organism or community that the file does not name. It holds 4 reactions and 4 genes.

1. L-Glutamate:ammonia ligase (ADP-forming), EC 6.3.1.2
   ATP + L-Glutamate + NH3 → Phosphate + H+ + ADP + L-Glutamine  (cytosol)
   Genes: WP_003810315.1 or WP_033499741.1

2. L-Aspartate ammonia-lyase, EC 3.5.1.38, 3.5.1.2
   L-Aspartate → NH3 + Fumarate  (cytosol)
   Genes: WP_003810827.1 or WP_038443781.1

3. glutamine synthetase, putative, EC 6.3.1.2
   ATP + NH3 + Undecaprenyl-diphospho-N-acetylmuramoyl-(N-acetylglucosamine)-L-alanyl-D-glutamyl-L-lysyl-D-alanyl-D-alanine → Phosphate + H+ + ADP + Undecaprenyl-diphospho-N-acetylmuramoyl-(N-acetylglucosamine)-L-alanyl-D-glutaminyl-L-lysyl-D-alanyl-D-alanine  (cytosol)
   Genes: WP_003810315.1 or WP_033499741.1

4. glutamine synthetase, putative, EC 6.3.1.2
   ATP + NH3 + Undecaprenyl-diphospho-N-acetylmuramoyl--N-acetylglucosamine-L-ala-D-glu-meso-2-6-diaminopimeloyl-D-ala-D-ala → Phosphate + H+ + ADP + Undecaprenyl-diphospho-N-acetylmuramoyl-(N-acetylglucosamine)-L-alanyl-D-glutaminyl-meso-2,6-diaminopimeloyl-D-alanyl-D-alanine  (cytosol)
   Genes: WP_003810315.1 or WP_033499741.1

Genes: WP_003810315.1, WP_033499741.1, WP_003810827.1, WP_038443781.1